A KEGG organism pathway
Organism: Bacillus rossius redtenbacheri (Eukaryotes > Animals > Insects > other Insecta) (part 6 of 10)
Projected from a reference pathway through KEGG orthologs, so not all of it need apply to this organism.

## Further reactions
  Androstenedione <=> Testosterone. Testosterone + NAD+ <=> Androstenedione + NADH + H+ (R01836, EC 1.1.1.239). Catalysed by 17beta-estradiol 17-dehydrogenase / all-trans-retinol dehydrogenase (NAD+) / 3alpha(17beta)-hydroxysteroid dehydrogenase (NAD+): 134532667.
  Testosterone <=> Dihydrotestosterone. Dihydrotestosterone + NADP+ <=> Testosterone + NADPH + H+ (R02497, EC 1.3.1.22). Catalysed by 3-oxo-5-alpha-steroid 4-dehydrogenase 3 / polyprenol reductase: 134531108.
  Glycerone <=> Glycerone phosphate. ATP + Glycerone <=> ADP + Glycerone phosphate (R01011, EC 2.7.1.29). Catalysed by triose/dihydroxyacetone kinase / FAD-AMP lyase (cyclizing): 134534203.
  (S)-Malate <=> Pyruvate + CO2. (S)-Malate + NADP+ <=> Pyruvate + CO2 + NADPH + H+ (R00216, EC 1.1.1.40). Catalysed by malate dehydrogenase (oxaloacetate-decarboxylating)(NADP+): 134542962, 134543239.
  Sulfate <=> Adenylyl sulfate. ATP + Sulfate <=> Diphosphate + Adenylyl sulfate (R00529, EC 2.7.7.4). Catalysed by 3'-phosphoadenosine 5'-phosphosulfate synthase: Papss (134534086).
  Adenylyl sulfate <=> 3'-Phosphoadenylyl sulfate. ATP + Adenylyl sulfate <=> ADP + 3'-Phosphoadenylyl sulfate (R00509, EC 2.7.1.25). Catalysed by 3'-phosphoadenosine 5'-phosphosulfate synthase: Papss.
  2,5-Dioxopentanoate <=> 2-Oxoglutarate. 2,5-Dioxopentanoate + NADP+ + H2O <=> 2-Oxoglutarate + NADPH + H+ (R00264, EC 1.2.1.3). Catalysed by aldehyde dehydrogenase (NAD+): 134528358, 134531871, 134533044, Aldh.
  Phenylpyruvate <=> L-Phenylalanine. L-Phenylalanine + 2-Oxoglutarate <=> Phenylpyruvate + L-Glutamate (R00694, EC 2.6.1.1, 2.6.1.5). Catalysed by tyrosine aminotransferase: Tat; aspartate aminotransferase, cytoplasmic: Got1, 134540834; aspartate aminotransferase, mitochondrial: Got2.
  alpha-D-Glucose 6-phosphate <=> D-Glucose 1-phosphate. D-Glucose 1-phosphate <=> alpha-D-Glucose 6-phosphate (R00959, EC 5.4.2.2). Catalysed by phosphoglucomutase: Pgm1; phosphoglucomutase / phosphopentomutase: Pgm2a (134541468).
  L-Glutamate 5-semialdehyde <=> L-Glutamate. L-Glutamate 5-semialdehyde + NADP+ + H2O <=> L-Glutamate + NADPH + H+ (R13148, EC 1.2.1.88). Catalysed by 1-pyrroline-5-carboxylate dehydrogenase: P5CDh1 (134529851).
  Sarcosine <=> Glycine. Sarcosine + Tetrahydrofolate + Electron-transferring flavoprotein <=> Glycine + 5,10-Methylenetetrahydrofolate + Reduced electron-transferring flavoprotein (R00611, EC 1.5.8.3). Catalysed by sarcosine dehydrogenase: Sardh (134536721).
  D-Mannose 6-phosphate <=> 3-Deoxy-D-glycero-D-galacto-non-2-ulopyranosonate 9-phosphate. Phosphoenolpyruvate + D-Mannose 6-phosphate + H2O <=> 3-Deoxy-D-glycero-D-galacto-non-2-ulopyranosonate 9-phosphate + Orthophosphate (R11439, EC 2.5.1.132). Catalysed by sialic acid synthase: NANS.
  3-Deoxy-D-glycero-D-galacto-non-2-ulopyranosonate <=> CMP-3-deoxy-D-glycero-D-galacto-non-2-ulopyranosonate. CTP + 3-Deoxy-D-glycero-D-galacto-non-2-ulopyranosonate <=> Diphosphate + CMP-3-deoxy-D-glycero-D-galacto-non-2-ulopyranosonate (R11441, EC 2.7.7.92). Catalysed by N-acylneuraminate/3-deoxy-D-glycero-D-galacto-nononate cytidylyltransferase: Csas.
  UDP-glucuronate <=> UDP-D-xylose. UDP-glucuronate <=> UDP-D-xylose + CO2 (R01384, EC 4.1.1.35). Catalysed by UDP-glucuronate decarboxylase: Uxs (134537687).
  myo-Inositol <=> D-Glucuronate. myo-Inositol + Oxygen <=> D-Glucuronate + H2O (R01184, EC 1.13.99.1). Catalysed by inositol oxygenase: 134541623.
  N-Acetyl-D-glucosamine <=> N-Acetyl-D-glucosamine 6-phosphate. ATP + N-Acetyl-D-glucosamine <=> ADP + N-Acetyl-D-glucosamine 6-phosphate (R01201, EC 2.7.1.59). Catalysed by N-acetylglucosamine kinase: 134539448.
  N-Acylsphingosine <=> Glucosylceramide. UDP-glucose + N-Acylsphingosine <=> UDP + Glucosylceramide (R01497, EC 2.4.1.80). Catalysed by ceramide glucosyltransferase: 134529382, 134533542.
  Betaine aldehyde <=> Betaine. Betaine aldehyde + NAD+ + H2O <=> Betaine + NADH + 2 H+ (R02565, EC 1.2.1.8). Catalysed by aldehyde dehydrogenase family 7 member A1: Aldh7A1.
  Betaine aldehyde <=> Betaine. Betaine aldehyde + NADP+ + H2O <=> Betaine + NADPH + 2 H+ (R02566, EC 1.2.1.8). Catalysed by aldehyde dehydrogenase family 7 member A1: Aldh7A1.
  Lactosylceramide <=> Globotriaosylceramide. UDP-D-galactose + Lactosylceramide <=> UDP + Globotriaosylceramide (R05960, EC 2.4.1.228). Catalysed by lactosylceramide 4-alpha-galactosyltransferase: 134533838, 134535344, 134535411, 134541061, 134541097, 134541129.
  Lc3Cer <=> Lc4Cer. UDP-D-galactose + Lc3Cer <=> UDP + Lc4Cer (R06006, EC 2.4.1.86). Catalysed by beta-1,3-galactosyltransferase 1: 134528150, 134528928, 134539565.
  Hexadecanoic acid <=> Palmitoyl-CoA. ATP + Hexadecanoic acid + CoA <=> AMP + Palmitoyl-CoA + Diphosphate (R01280, EC 6.2.1.3). Catalysed by long-chain-fatty-acid---CoA ligase: Acsl (134534217), 134543297; long-chain-fatty-acid---CoA ligase: bgm (134542408).
  Ubiquinone + NADH + H+ => Ubiquinol + NAD+. Ubiquinone + NADH + H+ + 4 H+ <=> Ubiquinol + NAD+ + 4 H+ (R11945, EC 7.1.1.2). Catalysed by NADH-ubiquinone oxidoreductase chain 5: 134540900; NADH dehydrogenase (ubiquinone) Fe-S protein 1: ND-75 (134533790); NADH dehydrogenase (ubiquinone) Fe-S protein 2: ND-49 (134538227); NADH dehydrogenase (ubiquinone) Fe-S protein 3: ND-30 (134538170); NADH dehydrogenase (ubiquinone) Fe-S protein 7: 134541510; NADH dehydrogenase (ubiquinone) Fe-S protein 8: ND-23 (134537580); NADH dehydrogenase (ubiquinone) flavoprotein 1: ND-51 (134540874); NADH dehydrogenase (ubiquinone) flavoprotein 2: ND-24 (134542614).
  Ubiquinone + Succinate <=> Ubiquinol + Fumarate (R13223, EC 1.3.5.1). Catalysed by succinate dehydrogenase (ubiquinone) flavoprotein subunit: SdhA; succinate dehydrogenase (ubiquinone) iron-sulfur subunit: SdhB.
  D-Ribose 5-phosphate <=> 5-Phospho-alpha-D-ribose 1-diphosphate. ATP + D-Ribose 5-phosphate <=> AMP + 5-Phospho-alpha-D-ribose 1-diphosphate (R01049, EC 2.7.6.1). Catalysed by ribose-phosphate pyrophosphokinase: Prps (134539334).
  (Glc)3 (GlcNAc)2 (Man)9 (PP-Dol)1 + Protein asparagine <=> Dolichyl diphosphate + (Glc)3 (GlcNAc)2 (Man)9 (Asn)1. Protein asparagine + G00008 <=> Dolichyl diphosphate + G00009 (R05976, EC 2.4.99.18). Catalysed by dolichyl-diphosphooligosaccharide---protein glycosyltransferase: Stt3B (134535989), Stt3A (134537692); dolichyl-diphosphooligosaccharide---protein glycosyltransferase subunit 1 (ribophorin I): 134538700; dolichyl-diphosphooligosaccharide---protein glycosyltransferase subunit 2 (ribophorin II): OstDelta (134527469); dolichyl-diphosphooligosaccharide---protein glycosyltransferase subunit DDOST/WBP1: Ost48 (134539018).
  ADP + Orthophosphate <=> ATP + H2O. ATP + H2O <=> ADP + Orthophosphate (R00086, EC 3.6.1.15). Catalysed by nucleoside-triphosphatase: 134535825.
  Malonyl-[acyl-carrier protein] + Hexadecanoyl-[acp] <=> 3-Oxostearoyl-[acp]. Hexadecanoyl-[acp] + Malonyl-[acyl-carrier protein] <=> 3-Oxostearoyl-[acp] + Acyl-carrier protein + CO2 (R07762, EC 2.3.1.179, 2.3.1.199). Catalysed by 3-oxoacyl-[acyl-carrier-protein] synthase II: 134530221; elongation of very long chain fatty acids protein 6: Baldspot (134529862).
  Tetradecanoyl-[acp] <=> Tetradecanoic acid. Tetradecanoyl-[acp] + H2O <=> Acyl-carrier protein + Tetradecanoic acid (R08159, EC 3.1.2.14). Catalysed by fatty acid synthase, animal type: 134528920, 134538264, 134538267, 134540181, 134540396, FASN1.
  Hexadecanoyl-[acp] <=> Hexadecanoic acid. Hexadecanoyl-[acp] + H2O <=> Acyl-carrier protein + Hexadecanoic acid (R01706, EC 2.3.1.85). Catalysed by fatty acid synthase, animal type: 134528920, 134538264, 134538267, 134540181, 134540396, FASN1.
  Hexadecanoic acid <=> Palmitoyl-CoA. Palmitoyl-CoA + H2O <=> CoA + Hexadecanoic acid (R01274, EC 3.1.2.22). Catalysed by palmitoyl-protein thioesterase: Ppt1 (134530115), Ppt2 (134537819).
  Palmitoyl-CoA + Retinol <=> CoA + Retinyl palmitate (R02367, EC 2.3.1.76). Catalysed by diacylglycerol O-acyltransferase 1: mdy.
  Retinol <=> Retinal. Retinol + NAD+ <=> Retinal + NADH + H+ (R02124, EC 1.1.1.1, 1.1.1.105). Catalysed by S-(hydroxymethyl)glutathione dehydrogenase / alcohol dehydrogenase: Fdh (134539717); 17beta-estradiol 17-dehydrogenase / all-trans-retinol dehydrogenase (NAD+) / 3alpha(17beta)-hydroxysteroid dehydrogenase (NAD+): 134532667; all-trans-retinol dehydrogenase (NAD+): 134529426, Ldsdh1 (134529428).
  Retinoate <=> all-trans-4-Hydroxyretinoic acid. Retinoate + [Reduced NADPH---hemoprotein reductase] + Oxygen <=> all-trans-4-Hydroxyretinoic acid + [Oxidized NADPH---hemoprotein reductase] + H2O (R08392, EC 1.14.14.1). Catalysed by cytochrome P450 family 3 subfamily A: 134530302.
  Links Retinol and Retinyl ester. Acyl-CoA + Retinol <=> CoA + Retinyl ester (R02366, EC 2.3.1.76). Catalysed by diacylglycerol O-acyltransferase 1: mdy.
  11-cis-Retinol <=> 11-cis-Retinyl palmitate. Palmitoyl-CoA + 11-cis-Retinol <=> CoA + 11-cis-Retinyl palmitate (R08381, EC 2.3.1.76). Catalysed by diacylglycerol O-acyltransferase 1: mdy.
  Retinol <=> Retinal. Retinol + NADP+ <=> Retinal + NADPH + H+ (R08379, EC 1.1.1.300). Catalysed by dehydrogenase/reductase SDR family member 4: Dhrs4 (134531156); retinol dehydrogenase 12: 134535928, 134537338, 134542265.
  Acetyl-CoA <=> Malonyl-CoA. Malonyl-CoA <=> Acetyl-CoA + CO2 (R00233, EC 4.1.1.9). Catalysed by malonyl-CoA decarboxylase: 134532598.
  Malonyl-CoA <=> Very-long-chain 3-oxoacyl-CoA. Very-long-chain acyl-CoA + Malonyl-CoA <=> Very-long-chain 3-oxoacyl-CoA + CO2 + CoA (R10825, EC 2.3.1.199). Catalysed by elongation of very long chain fatty acids protein 6: Baldspot; elongation of very long chain fatty acids protein 4: 134535241, 134536972; elongation of very long chain fatty acids protein 7: 134527877, 134532572, 134533132, 134533212, 134533518, sit (134535582), 134535585.
  Acetoacetyl-CoA <=> Acetoacetate. Succinyl-CoA + Acetoacetate <=> Succinate + Acetoacetyl-CoA (R00410, EC 2.8.3.5). Catalysed by 3-oxoacid CoA-transferase: SCOT (134533902).
  Cholesterol <=> 7-Dehydrocholesterol. Cholesterol + Oxygen + NADH + H+ <=> 7-Dehydrocholesterol + NAD+ + 2 H2O (R11007, EC 1.14.19.21). Catalysed by cholesterol 7-desaturase: nvd (134535909).
  Cholesterol <=> 7-Dehydrocholesterol. Cholesterol + Oxygen + NADPH + H+ <=> 7-Dehydrocholesterol + NADP+ + 2 H2O (R11008, EC 1.14.19.21). Catalysed by cholesterol 7-desaturase: nvd.
  Episterol <=> 5,7,24(28)-Ergostatrienol. Episterol + 2 Ferrocytochrome b5 + Oxygen + 2 H+ <=> 5,7,24(28)-Ergostatrienol + 2 Ferricytochrome b5 + 2 H2O (R07505). Catalysed by Delta7-sterol 5-desaturase: 134533688.
  24-Methylenecholesterol <=> 24-epi-Campesterol. 24-Methylenecholesterol + NADPH + H+ <=> 24-epi-Campesterol + NADP+ (R11096, EC 1.3.1.-). Catalysed by Delta24-sterol reductase: 134528515.
  Carnosine <=> beta-Alanyl-N(pi)-methyl-L-histidine. S-Adenosyl-L-methionine + Carnosine <=> S-Adenosyl-L-homocysteine + beta-Alanyl-N(pi)-methyl-L-histidine (R02144, EC 2.1.1.22). Catalysed by carnosine N-methyltransferase: 134539943.
  beta-Alanine <=> Carnosine. Carnosine + H2O <=> beta-Alanine + L-Histidine (R01166, EC 3.4.13.18). Catalysed by cytosolic nonspecific dipeptidase: Cndp2 (134541416).
  3-Oxopropanoate <=> beta-Alanine. beta-Alanine + 2-Oxoglutarate <=> 3-Oxopropanoate + L-Glutamate (R00908, EC 2.6.1.19). Catalysed by 4-aminobutyrate aminotransferase / (S)-3-amino-2-methylpropionate transaminase: Gabat.
  Propanoyl-CoA <=> (S)-Methylmalonyl-CoA. (S)-Methylmalonyl-CoA <=> Propanoyl-CoA + CO2 (R00923, EC 4.1.1.-). Catalysed by ethylmalonyl-CoA/methylmalonyl-CoA decarboxylase: 134539235.
  Methylmalonate <=> (R)-Methylmalonyl-CoA. Methylmalonate + CoA + ATP <=> (R)-Methylmalonyl-CoA + AMP + Diphosphate (R03383, EC 6.2.1.-). Catalysed by malonyl-CoA/methylmalonyl-CoA synthetase: 134528047.
  Propanoyl-CoA <=> 2-Methylacetoacetyl-CoA. Propanoyl-CoA + Acetyl-CoA <=> CoA + 2-Methylacetoacetyl-CoA (R00927, EC 2.3.1.16). Catalysed by acetyl-CoA acyltransferase 2: yip2; acetyl-CoA acyltransferase: Mtpbeta.
  Propanoyl-CoA <=> Enzyme N6-(S-propyldihydrolipoyl)lysine. Propanoyl-CoA + Enzyme N6-(dihydrolipoyl)lysine <=> CoA + Enzyme N6-(S-propyldihydrolipoyl)lysine (R10998, EC 2.3.1.168). Catalysed by 2-oxoisovalerate dehydrogenase E2 component (dihydrolipoyl transacylase): Dbct.
  L-Glutamate <=> L-Glutamine. L-Glutamine + H2O <=> L-Glutamate + Ammonia (R00256, EC 3.5.1.2, 6.3.5.5). Catalysed by glutaminase: GLS (134529455); carbamoyl-phosphate synthase / aspartate carbamoyltransferase / dihydroorotase: rudimentary.
  2-Oxoglutaramate <=> 2-Oxoglutarate. 2-Oxoglutaramate + H2O <=> 2-Oxoglutarate + Ammonia (R00269, EC 3.5.1.3). Catalysed by omega-amidase: 134527395, 134529814.
  2-Oxoglutarate <=> L-Glutamate. 2 L-Glutamate + NAD+ <=> L-Glutamine + 2-Oxoglutarate + NADH + H+ (R00093, EC 1.4.1.14). Catalysed by glutamate synthase (NADH): 134529642.
  L-Glutamate <=> (S)-1-Pyrroline-5-carboxylate. (S)-1-Pyrroline-5-carboxylate + NAD+ + 2 H2O <=> L-Glutamate + NADH + H+ (R00707, EC 1.2.1.88). Catalysed by 1-pyrroline-5-carboxylate dehydrogenase: P5CDh1.
  2-Oxoglutarate <=> L-Glutamate. L-Glutamate + NAD+ + H2O <=> 2-Oxoglutarate + Ammonia + NADH + H+ (R00243, EC 1.4.1.3). Catalysed by glutamate dehydrogenase (NAD(P)+): Gdh.
  Glycine + 2-Oxoglutarate <=> Glyoxylate + L-Glutamate. Glycine + H2O + Oxygen <=> Glyoxylate + Ammonia + Hydrogen peroxide (R00366, EC 1.4.3.3). Catalysed by D-amino-acid oxidase: Daao2 (134535755).
  Glyoxylate <=> Glycolate. Glycolate + NADP+ <=> Glyoxylate + NADPH + H+ (R00465, EC 1.1.1.79). Catalysed by glyoxylate/hydroxypyruvate reductase: 134542687.
  Glyoxylate <=> (4R)-4-Hydroxy-2-oxoglutarate. (4R)-4-Hydroxy-2-oxoglutarate <=> Pyruvate + Glyoxylate (R00471, EC 4.1.3.16). Catalysed by 4-hydroxy-2-oxoglutarate aldolase: 134534182.
  (4R)-4-Hydroxy-2-oxoglutarate <=> L-erythro-4-Hydroxyglutamate. L-erythro-4-Hydroxyglutamate + 2-Oxoglutarate <=> (4R)-4-Hydroxy-2-oxoglutarate + L-Glutamate (R05052, EC 2.6.1.1). Catalysed by aspartate aminotransferase, cytoplasmic: Got1, 134540834; aspartate aminotransferase, mitochondrial: Got2.
  L-erythro-4-Hydroxyglutamate <=> L-1-Pyrroline-3-hydroxy-5-carboxylate. L-1-Pyrroline-3-hydroxy-5-carboxylate + NAD+ + 2 H2O <=> L-erythro-4-Hydroxyglutamate + NADH + H+ (R04444, EC 1.2.1.88). Catalysed by 1-pyrroline-5-carboxylate dehydrogenase: P5CDh1.
  L-erythro-4-Hydroxyglutamate <=> L-1-Pyrroline-3-hydroxy-5-carboxylate. L-1-Pyrroline-3-hydroxy-5-carboxylate + NADP+ + 2 H2O <=> L-erythro-4-Hydroxyglutamate + NADPH + H+ (R04445, EC 1.2.1.88). Catalysed by 1-pyrroline-5-carboxylate dehydrogenase: P5CDh1.
  L-erythro-4-Hydroxyglutamate <=> L-4-Hydroxyglutamate semialdehyde. L-erythro-4-Hydroxyglutamate + NADH + H+ <=> L-4-Hydroxyglutamate semialdehyde + NAD+ + H2O (R05051, EC 1.2.1.88). Catalysed by 1-pyrroline-5-carboxylate dehydrogenase: P5CDh1.
  L-Serine + Glyoxylate <=> Glycine + Hydroxypyruvate. L-Serine + Pyruvate <=> Hydroxypyruvate + L-Alanine (R00585, EC 2.6.1.51). Catalysed by alanine-glyoxylate transaminase / serine-glyoxylate transaminase / serine-pyruvate transaminase: Agxt.
  Pyridoxine <=> Pyridoxine phosphate. ATP + Pyridoxine <=> ADP + Pyridoxine phosphate (R01909, EC 2.7.1.35). Catalysed by pyridoxine kinase: 134542435.
  Pyridoxine <=> Pyridoxine phosphate. Pyridoxine + Orthophosphate <=> Pyridoxine phosphate + H2O (R01911, EC 3.1.3.74). Catalysed by pyridoxal phosphate phosphatase PHOSPHO2: 134534991, 134535002, 134535637, 134535848, 134535849.
  Hydroxypyruvate <=> 2-Hydroxy-3-oxopropanoate (R01394, EC 5.3.1.22). Catalysed by hydroxypyruvate isomerase: Gip (134538441).
  Glycine <=> L-2-Amino-3-oxobutanoic acid. Acetyl-CoA + Glycine <=> CoA + L-2-Amino-3-oxobutanoic acid (R00371, EC 2.3.1.29). Catalysed by glycine C-acetyltransferase: Gcat (134541881).
  Glycine <=> L-Threonine. L-Threonine <=> Glycine + Acetaldehyde (R00751, EC 4.1.2.48). Catalysed by threonine aldolase: 134537610.
  L-Threonine <=> L-2-Amino-3-oxobutanoic acid. L-Threonine + NAD+ <=> L-2-Amino-3-oxobutanoic acid + NADH + H+ (R01465, EC 1.1.1.103). Catalysed by threonine 3-dehydrogenase: Tdh (134535563).
  D-Aspartate <=> Oxaloacetate. D-Aspartate + H2O + Oxygen <=> Oxaloacetate + Ammonia + Hydrogen peroxide (R00359, EC 1.4.3.1). Catalysed by D-aspartate oxidase: Daao1 (134544302).
  Acetate <=> Acetyl adenylate. ATP + Acetate <=> Diphosphate + Acetyl adenylate (R00316, EC 6.2.1.1). Catalysed by acetyl-CoA synthetase: AcCoAS.
  Acetyl adenylate <=> Acetyl-CoA. Acetyl adenylate + CoA <=> AMP + Acetyl-CoA (R00236, EC 6.2.1.1). Catalysed by acetyl-CoA synthetase: AcCoAS.
  Acetaldehyde <=> Acetate. Acetaldehyde + NAD+ + H2O <=> Acetate + NADH + H+ (R00710, EC 1.2.1.3). Catalysed by aldehyde dehydrogenase (NAD+): 134528358, 134531871, 134533044, Aldh; aldehyde dehydrogenase family 7 member A1: Aldh7A1.
  Acetaldehyde <=> Acetate. Acetaldehyde + NADP+ + H2O <=> Acetate + NADPH + H+ (R00711, EC 1.2.1.5). Catalysed by aldehyde dehydrogenase (NAD(P)+): Aldh-III.
  Acetyl phosphate <=> Acetate. Acetyl phosphate + H2O <=> Acetate + Orthophosphate (R00317, EC 3.6.1.7). Catalysed by acylphosphatase: 134530337, 134542071.
  Pyruvate <=> Acetyl-CoA. Pyruvate + CoA + NAD+ <=> Acetyl-CoA + CO2 + NADH + H+ (R00209, EC 1.2.1.104). Catalysed by pyruvate dehydrogenase E1 component subunit alpha: 134528521; pyruvate dehydrogenase E1 component subunit beta: Pdhb (134529615); dihydrolipoyl dehydrogenase: 134533851; pyruvate dehydrogenase E2 component (dihydrolipoyllysine-residue acetyltransferase): muc (134534976), 134540534.
  Pyruvate <=> (S)-Lactate. (S)-Lactate + NAD+ <=> Pyruvate + NADH + H+ (R00703, EC 1.1.1.27). Catalysed by L-lactate dehydrogenase: 134529489, 134529500, 134535738, 134546160, 134546162.
  Pyruvate <=> L-Cysteine. L-Cysteine + H2O <=> Hydrogen sulfide + Pyruvate + Ammonia (R00782, EC 4.4.1.1, 4.4.1.13). Catalysed by kynurenine---oxoglutarate transaminase / cysteine-S-conjugate beta-lyase / glutamine---phenylpyruvate transaminase: Kyat; cystathionine gamma-lyase: Cth.
  L-Cystine <=> Thiocysteine. L-Cystine + H2O <=> Pyruvate + Ammonia + Thiocysteine (R02408, EC 4.4.1.1, 4.4.1.13). Catalysed by kynurenine---oxoglutarate transaminase / cysteine-S-conjugate beta-lyase / glutamine---phenylpyruvate transaminase: Kyat; cystathionine gamma-lyase: Cth.
  L-Cysteate <=> 3-Sulfopyruvate. L-Cysteate + 2-Oxoglutarate <=> 3-Sulfopyruvate + L-Glutamate (R02433, EC 2.6.1.1). Catalysed by aspartate aminotransferase, cytoplasmic: Got1, 134540834; aspartate aminotransferase, mitochondrial: Got2.
  3-Sulfinylpyruvate <=> 3-Sulfino-L-alanine. 3-Sulfino-L-alanine + 2-Oxoglutarate <=> 3-Sulfinylpyruvate + L-Glutamate (R02619, EC 2.6.1.1). Catalysed by aspartate aminotransferase, cytoplasmic: Got1, 134540834; aspartate aminotransferase, mitochondrial: Got2.
  3-Sulfino-L-alanine <=> L-Cysteine. L-Cysteine + Oxygen <=> 3-Sulfino-L-alanine (R00893, EC 1.13.11.20). Catalysed by cysteine dioxygenase: 134528272.
  L-Cysteine + [Enzyme]-cysteine <=> [Enzyme]-S-sulfanylcysteine. [Enzyme]-cysteine + L-Cysteine <=> [Enzyme]-S-sulfanylcysteine + L-Alanine (R07460, EC 2.8.1.7). Catalysed by cysteine desulfurase: 134534209.
  3-Sulfino-L-alanine <=> Hypotaurine. 3-Sulfino-L-alanine <=> Hypotaurine + CO2 (R02466, EC 4.1.1.15, 4.1.1.29). Catalysed by glutamate decarboxylase: Gad1; sulfinoalanine decarboxylase / aspartate 1-decarboxylase: black, 134535954, 134536301.
  Taurine <=> L-Cysteate. L-Cysteate <=> Taurine + CO2 (R01682, EC 4.1.1.15, 4.1.1.29). Catalysed by glutamate decarboxylase: Gad1; sulfinoalanine decarboxylase / aspartate 1-decarboxylase: black, 134535954, 134536301.
  Mercaptopyruvate <=> L-Cysteine. L-Cysteine + 2-Oxoglutarate <=> Mercaptopyruvate + Glutamate (R00896, EC 2.6.1.1). Catalysed by aspartate aminotransferase, cytoplasmic: Got1, 134540834; aspartate aminotransferase, mitochondrial: Got2.
  Phosphoenolpyruvate <=> Pyruvate. Nucleoside triphosphate + Pyruvate <=> NDP + Phosphoenolpyruvate (R02320, EC 2.7.1.40). Catalysed by pyruvate kinase: 134527782, 134535495.
  2-Oxoglutarate <=> Succinyl-CoA. 2-Oxoglutarate + CoA + NAD+ <=> Succinyl-CoA + CO2 + NADH + H+ (R08549, EC 1.2.1.105). Catalysed by 2-oxoglutarate dehydrogenase E1 component: Nc73EF; dihydrolipoyl dehydrogenase: 134533851; 2-oxoglutarate dehydrogenase E2 component (dihydrolipoamide succinyltransferase): 134535901.
  D-Glutamate <=> D-Glutamine. D-Glutamine + H2O <=> D-Glutamate + Ammonia (R01579, EC 3.5.1.2). Catalysed by glutaminase: GLS.
  Desmosterol <=> Cholesterol. Cholesterol + NADP+ <=> Desmosterol + H+ + NADPH (R01457, EC 1.3.1.72). Catalysed by Delta24-sterol reductase: 134528515.
  7-Dehydrodesmosterol <=> 7-Dehydrocholesterol. 7-Dehydrodesmosterol + NADPH + H+ <=> 7-Dehydrocholesterol + NADP+ (R07507, EC 1.3.1.72). Catalysed by Delta24-sterol reductase: 134528515.
  Lathosterol <=> 5alpha-Cholesta-7,24-dien-3beta-ol. Lathosterol + NADP+ <=> 5alpha-Cholesta-7,24-dien-3beta-ol + NADPH + H+ (R05703, EC 1.3.1.72). Catalysed by Delta24-sterol reductase: 134528515.
  2-Methylpropanoyl-CoA <=> 2-Methylprop-2-enoyl-CoA. 2-Methylpropanoyl-CoA + Acceptor <=> 2-Methylprop-2-enoyl-CoA + Reduced acceptor (R02661, EC 1.3.8.1, 1.3.8.5, 1.3.8.7). Catalysed by butyryl-CoA dehydrogenase: 134529576, Arc42; acyl-CoA dehydrogenase: Mcad; short-chain 2-methylacyl-CoA dehydrogenase: 134535449.
  2-Methylprop-2-enoyl-CoA <=> (S)-3-Hydroxyisobutyryl-CoA. 2-Methylprop-2-enoyl-CoA + H2O <=> (S)-3-Hydroxyisobutyryl-CoA (R04224, EC 4.2.1.17). Catalysed by enoyl-CoA hydratase / long-chain 3-hydroxyacyl-CoA dehydrogenase: Mtpalpha.
  (S)-3-Hydroxyisobutyryl-CoA <=> (S)-3-Hydroxyisobutyrate. (S)-3-Hydroxyisobutyryl-CoA + H2O <=> CoA + (S)-3-Hydroxyisobutyrate (R05064, EC 3.1.2.4). Catalysed by 3-hydroxyisobutyryl-CoA hydrolase: Hibch.
  (S)-3-Hydroxyisobutyrate <=> (S)-Methylmalonate semialdehyde. (S)-3-Hydroxyisobutyrate + NAD+ <=> (S)-Methylmalonate semialdehyde + NADH + H+ (R05066, EC 1.1.1.31). Catalysed by 3-hydroxyisobutyrate dehydrogenase: 134530934.
  (S)-Methylmalonate semialdehyde <=> Propanoyl-CoA. (S)-Methylmalonate semialdehyde + CoA + NAD+ <=> Propanoyl-CoA + CO2 + NADH + H+ (R00935, EC 1.2.1.27). Catalysed by malonate-semialdehyde dehydrogenase (acetylating) / methylmalonate-semialdehyde dehydrogenase: 134534359.
  (S)-Methylmalonate semialdehyde <=> Methylmalonate. (S)-Methylmalonate semialdehyde + NAD+ + H2O <=> Methylmalonate + NADH + H+ (R03869, EC 1.2.1.3). Catalysed by aldehyde dehydrogenase (NAD+): 134528358, 134531871, 134533044, Aldh; aldehyde dehydrogenase family 7 member A1: Aldh7A1.
  (S)-Methylmalonate semialdehyde <=> L-3-Aminoisobutanoate. L-3-Aminoisobutanoate + 2-Oxoglutarate <=> (S)-Methylmalonate semialdehyde + L-Glutamate (R04188, EC 2.6.1.22). Catalysed by 4-aminobutyrate aminotransferase / (S)-3-amino-2-methylpropionate transaminase: Gabat.
  2-Methylpropanoyl-CoA <=> [Dihydrolipoyllysine-residue (2-methylpropanoyl)transferase] S-(2-methylpropanoyl)dihydrolipoyllysine. 2-Methylpropanoyl-CoA + Enzyme N6-(dihydrolipoyl)lysine <=> CoA + [Dihydrolipoyllysine-residue (2-methylpropanoyl)transferase] S-(2-methylpropanoyl)dihydrolipoyllysine (R02662, EC 2.3.1.168). Catalysed by 2-oxoisovalerate dehydrogenase E2 component (dihydrolipoyl transacylase): Dbct.
  (9Z,12Z,15Z)-Octadecatrienoic acid <=> Phosphatidylcholine. Phosphatidylcholine + H2O <=> 1-Acyl-sn-glycero-3-phosphocholine + (9Z,12Z,15Z)-Octadecatrienoic acid (R07859, EC 3.1.1.4). Catalysed by secretory phospholipase A2: 134527637, GXIVsPLA2 (134543200); cytosolic phospholipase A2: 134533137; calcium-independent phospholipase A2: iPLA2-VIA (134527688).
  Phosphatidylcholine <=> Phosphatidate. Phosphatidylcholine + H2O <=> Phosphatidate + Choline (R01310, EC 3.1.4.4). Catalysed by phospholipase D1/2: Pld (134534887); phospholipase D3/4: 134539728.
  Phosphatidylcholine <=> Phosphatidylserine. Phosphatidylcholine + L-Serine <=> Phosphatidylserine + Choline (R07377). Catalysed by phosphatidylserine synthase 1: l(3)77CDf (134546308).
  Phenylpyruvate <=> 2-Hydroxyphenylacetate. Phenylpyruvate + Oxygen <=> 2-Hydroxyphenylacetate + CO2 (R01372, EC 1.13.11.27). Catalysed by 4-hydroxyphenylpyruvate dioxygenase: 134542120.
  Phenylpyruvate <=> 2-Hydroxy-3-phenylpropenoate (R01378, EC 5.3.2.1). Catalysed by phenylpyruvate tautomerase: 134540770.
  Phenylacetic acid <=> Phenylacetaldehyde. Phenylacetaldehyde + NAD+ + H2O <=> Phenylacetic acid + NADH + H+ (R02536, EC 1.2.1.5). Catalysed by aldehyde dehydrogenase (NAD(P)+): Aldh-III.
  Phenylacetic acid <=> Phenylacetaldehyde. Phenylacetaldehyde + NADP+ + H2O <=> Phenylacetic acid + NADPH + H+ (R02537, EC 1.2.1.5). Catalysed by aldehyde dehydrogenase (NAD(P)+): Aldh-III.
  3-Fumarylpyruvate <=> Fumarate + Pyruvate. 3-Fumarylpyruvate + H2O <=> Fumarate + Pyruvate (R01085, EC 3.7.1.5). Catalysed by acylpyruvate hydrolase: 134538228, 134538344.
  L-Phenylalanine <=> Phenethylamine. L-Phenylalanine <=> Phenethylamine + CO2 (R00699, EC 4.1.1.28). Catalysed by aromatic-L-amino-acid/L-tryptophan decarboxylase: 134531253, 134531261.
  L-Phenylalanine <=> L-Tyrosine. Tetrahydrobiopterin + L-Phenylalanine + Oxygen <=> Dihydrobiopterin + L-Tyrosine + H2O (R01795, EC 1.14.16.1). Catalysed by phenylalanine-4-hydroxylase: 134534259, 134534262.
  L-Tyrosine + 3,4-Dihydroxy-L-phenylalanine <=> Dopaquinone. 3,4-Dihydroxy-L-phenylalanine + L-Tyrosine + Oxygen <=> Dopaquinone + 3,4-Dihydroxy-L-phenylalanine + H2O (R02078, EC 1.14.18.1). Catalysed by tyrosinase: 134529131.
  3-(4-Hydroxyphenyl)pyruvate <=> 2-Hydroxy-3-(4-hydroxyphenyl)propenoate (R03342, EC 5.3.2.1). Catalysed by phenylpyruvate tautomerase: 134540770.
  4-Hydroxyphenylacetaldehyde <=> 4-Hydroxyphenylacetate. 4-Hydroxyphenylacetaldehyde + NAD+ + H2O <=> 4-Hydroxyphenylacetate + NADH + H+ (R02695, EC 1.2.1.5). Catalysed by aldehyde dehydrogenase (NAD(P)+): Aldh-III.
  4-Hydroxyphenylacetaldehyde <=> 4-Hydroxyphenylacetate. 4-Hydroxyphenylacetaldehyde + NADP+ + H2O <=> 4-Hydroxyphenylacetate + NADPH + H+ (R02697, EC 1.2.1.5). Catalysed by aldehyde dehydrogenase (NAD(P)+): Aldh-III.
  Caffeate <=> Caffeoyl-CoA. ATP + Caffeate + CoA <=> AMP + Diphosphate + Caffeoyl-CoA (R01943, EC 6.2.1.12). Catalysed by 4-coumarate--CoA ligase: 134533057, 134537404, 134537417, 134537474, 134543302.
  Ferulate <=> Feruloyl-CoA. ATP + Ferulate + CoA <=> AMP + Diphosphate + Feruloyl-CoA (R02194, EC 6.2.1.12). Catalysed by 4-coumarate--CoA ligase: 134533057, 134537404, 134537417, 134537474, 134543302.
  Sinapate <=> Sinapoyl-CoA. ATP + Sinapate + CoA <=> AMP + Diphosphate + Sinapoyl-CoA (R02221, EC 6.2.1.12). Catalysed by 4-coumarate--CoA ligase: 134533057, 134537404, 134537417, 134537474, 134543302.
  5-Hydroxyferulic acid <=> 5-Hydroxyferuloyl-CoA. 5-Hydroxyferulic acid + CoA + ATP <=> 5-Hydroxyferuloyl-CoA + AMP + Diphosphate (R06583, EC 6.2.1.12). Catalysed by 4-coumarate--CoA ligase: 134533057, 134537404, 134537417, 134537474, 134543302.
  4-Coumaryl alcohol <=> p-Hydroxyphenyl lignin (R04007, EC 1.11.1.7). Catalysed by peroxidase: 134537323, 134537425, 134538169, 134538171; peroxiredoxin 6: 134537424.
  Coniferyl alcohol <=> Guaiacyl lignin (R02596, EC 1.11.1.7). Catalysed by peroxidase: 134537323, 134537425, 134538169, 134538171; peroxiredoxin 6: 134537424.
  Sinapyl alcohol <=> Syringyl lignin (R03919, EC 1.11.1.7). Catalysed by peroxidase: 134537323, 134537425, 134538169, 134538171; peroxiredoxin 6: 134537424.
  2,3-Bisphospho-D-glycerate <=> 2-Phospho-D-glycerate. 2,3-Bisphospho-D-glycerate + H2O <=> 2-Phospho-D-glycerate + Orthophosphate (R09532, EC 3.1.3.80). Catalysed by multiple inositol-polyphosphate phosphatase / 2,3-bisphosphoglycerate 3-phosphatase: Mipp2 (134539965), 134541082.
  D-Ribulose 5-phosphate <=> D-Ribulose. ATP + D-Ribulose <=> ADP + D-Ribulose 5-phosphate (R01526, EC 2.7.1.47). Catalysed by D-ribulokinase: 134530098.
  GMP <=> GDP. GDP + H2O <=> GMP + Orthophosphate (R00328, EC 3.6.1.6). Catalysed by ectonucleoside triphosphate diphosphohydrolase 5/6: NTPase (134534754); soluble calcium-activated nucleotidase 1: 134531726.
  Guanosine 3',5'-bis(diphosphate) <=> GDP. Guanosine 3',5'-bis(diphosphate) + H2O <=> GDP + Diphosphate (R00336, EC 3.1.7.2). Catalysed by guanosine-3',5'-bis(diphosphate) 3'-pyrophosphohydrolase: Mesh1 (134533797).
  GDP <=> GTP. GTP + Pyruvate <=> GDP + Phosphoenolpyruvate (R00430, EC 2.7.1.40). Catalysed by pyruvate kinase: 134527782, 134535495.
  GTP <=> 3',5'-Cyclic GMP. GTP <=> 3',5'-Cyclic GMP + Diphosphate (R00434, EC 4.6.1.1, 4.6.1.2). Catalysed by adenylate cyclase: 134541023; guanylate cyclase, other: 134533032, Gyc32E (134535246), Gyc88E (134539548), 134543278; adenylate cyclase 1: rut (134536770); adenylate cyclase 2: Adcy2 (134533756); adenylate cyclase 3: Ac3 (134540554); adenylate cyclase 5: 134532274; adenylate cyclase 8: Adcy8 (134531985); adenylate cyclase 9: Ac13E (134532089); guanylate cyclase soluble subunit alpha: Gycalpha99B (134534552); guanylate cyclase soluble subunit beta: Gycbeta100B (134534553); atrial natriuretic peptide receptor 1: 134533382, 134538593.

Name of this pathway: Metabolic pathways - Bacillus rossius redtenbacheri
KEGG pathway bror01100
